Organism: Pseudomonas fluorescens Pf0-1
Category: Metabolite Pathway / Metabolic
Propagated by homology from SMP0001000

Description:
Histidine biosynthesis starts with a product of PRPP biosynthesis pathway, phosphoribosyl pyrophosphate which interacts with a hydrogen ion through an ATP phosphoribosyltransferase resulting in an pyrophosphate and a phosphoribosyl-ATP. The phosphoribosyl-ATP interacts with water through a phosphoribosyl-AMP cyclohydrolase / phosphoribosyl-ATP pyrophosphatase resulting in the release of pyrophosphate, hydrogen ion and a phosphoribosyl-AMP. The same enzyme proceeds to interact with phosphoribosyl-AMP and water resulting in a 1-(5'-Phosphoribosyl)-5-amino-4-imidazolecarboxamide. The product is then isomerized by a N-(5'-phospho-L-ribosyl-formimino)-5-amino-1-(5'-phosphoribosyl)-4-imidazolecarboxamide isomerase resulting in a PhosphoribosylformiminoAICAR-phosphate, which reacts with L-glutamine through an imidazole glycerol phosphate synthase resulting in a L-glutamic acid, hydrogen ion, 5-aminoimidazole-4-carboxamide and a D-erythro-imidazole-glycerol-phosphate. D-erythro-imidazole-glycerol-phosphate reacts with a imidazoleglycerol-phosphate dehydratase / histidinol-phosphatase, dehydrating the compound and resulting in a imidazole acetol-phosphate. Next, imidazole acetol-phosphate reacts with L-glutamic acid through a histidinol-phosphate aminotransferase, releasing oxoglutaric acid and L-histidinol-phosphate. The latter compound interacts with water and a imidazoleglycerol-phosphate dehydratase / histidinol-phosphatase resulting in L-histidinol and phosphate. L-histidinol interacts with a NAD-driven histidinol dehydrogenase resulting in a Histidinal. Histidinal in turn reacts with water in a NAD driven histidinal dehydrogenase resulting in L-Histidine. L-Histidine then represses ATP phosphoribosyltransferase, regulation its own biosynthesis.

Pathway: Secondary Metabolites: Histidine Biosynthesis (SMP0454097)